Pentose phosphate pathway in an organism or community that the file does not name
Subsystem of Bifidobacterium_12 (cgj-tang/MAMBO_MCMC_run), a genome-scale metabolic model of an organism or community that the file does not name. It holds 12 reactions and 13 genes.
The model file names no subsystems; reactions are grouped by the subsystem or pathway that their identifiers have in BiGG, VMH, KEGG or MetaCyc, so a group may be only a fragment of its pathway.

- NADP + beta-D-Glucose 6-phosphate <=> NADPH + H+ + 6-phospho-D-glucono-1-5-lactone in the cytosol_0. beta-D-Glucose-6-phosphate:NADP+ 1-oxoreductase (EC 1.1.1.49), encoded by kb|g.1371.peg.845.
- H2O + 6-phospho-D-glucono-1-5-lactone => H+ + 6-Phospho-D-gluconate in the cytosol_0. 6-Phospho-D-glucono-1,5-lactone lactonohydrolase (EC 3.1.1.31), encoded by kb|g.1371.peg.986.
- NADP + 6-Phospho-D-gluconate => NADPH + CO2 + D-Ribulose5-phosphate in the cytosol_0. 6-Phospho-D-gluconate:NADP+ 2-oxidoreductase (decarboxylating) (EC 1.1.1.351, 1.1.1.44), encoded by (kb|g.1371.peg.1258) or (kb|g.1371.peg.2003).
- D-Ribulose5-phosphate <=> D-Xylulose5-phosphate in the cytosol_0. D-Ribulose-5-phosphate 3-epimerase (EC 5.1.3.1), encoded by kb|g.1371.peg.366.
- Glyceraldehyde3-phosphate + Sedoheptulose7-phosphate <=> ribose-5-phosphate + D-Xylulose5-phosphate in the cytosol_0. Sedoheptulose-7-phosphate:D-glyceraldehyde-3-phosphate (EC 2.2.1.1), encoded by kb|g.1371.peg.205.
- ATP + D-Ribose <=> ADP + ribose-5-phosphate in the cytosol_0. ATP:D-ribose 5-phosphotransferase (EC 2.7.1.15), encoded by kb|g.1371.peg.925.
- ATP + ribose-5-phosphate <=> AMP + PRPP in the cytosol_0. ATP:D-ribose-5-phosphate pyrophosphotransferase (EC 2.7.6.1), encoded by (kb|g.1371.peg.889) or (kb|g.1371.peg.792).
- ribose-5-phosphate <=> D-Ribulose5-phosphate in the cytosol_0. D-Ribose-5-phosphate ketol-isomerase (EC 5.3.1.6), encoded by kb|g.1371.peg.1161.
- Phosphate + H+ + D-Xylulose5-phosphate => H2O + Glyceraldehyde3-phosphate + Acetylphosphate in the cytosol_0. D-Xylulose 5-phosphate D-glyceraldehyde-3-phosphate-lyase (EC 4.1.2.22, 4.1.2.9), encoded by kb|g.1371.peg.479.
- Glyceraldehyde3-phosphate + Sedoheptulose7-phosphate <=> D-fructose-6-phosphate + D-Erythrose4-phosphate in the cytosol_0. Sedoheptulose-7-phosphate:D-glyceraldehyde-3-phosphate (EC 2.2.1.2), encoded by kb|g.1371.peg.406.
- ATP + GLCN <=> ADP + 6-Phospho-D-gluconate in the cytosol_0. ATP:D-Gluconate 6-phosphotransferase (EC 2.7.1.12), encoded by kb|g.1371.peg.1214.
- ADP + deoxyribose-5-phosphate <=> ATP + Thyminose in the cytosol_0. Deoxyribokinase (EC 2.7.1.15), encoded by kb|g.1371.peg.925.